Model Exported from COBRA Toolbox (hongzhonglu/yeast_GEM_multi_omics_analysis): Transport[c, e]
Organism: Saccharomyces cerevisiae S288C
3 reactions and 1 gene.

reaction | equation | compartment | EC | gene rule | PMID
hydrogen sulfide transport | hydrogen sulfide (s_0841) → hydrogen sulfide (s_4263) | cytoplasm | - | SOA1 | -
alkanesulfonate transport | alkanesulfonate (s_4266) → alkanesulfonate (s_4265) | cytoplasm | - | SOA1 | -
taurocholate transport | taurocholate (s_4268) → taurocholate (s_4267) | cytoplasm | - | SOA1 | -